SGB_006 (petemeng/metagenomics-best-practices): 4-oxopentanoate degradation
Organism: an organism or community that the file does not name
30 reactions and 11 genes.

- CoA + 3-Oxoadipyl-CoA → Acetyl-CoA + Succinyl-CoA in the cytosol. Succinyl-CoA:acetyl-CoA C-acyltransferase (EC 2.3.1.16, 2.3.1.9), encoded by SGB_006__k141_11531_14 or SGB_006__k141_28421_6 or SGB_006__k141_57097_2. KEGG R00829; MetaNetX MNXR94967.
- 2 Acetyl-CoA ⇌ CoA + Acetoacetyl-CoA in the cytosol. Acetyl-CoA:acetyl-CoA C-acetyltransferase (EC 2.3.1.16, 2.3.1.9), encoded by SGB_006__k141_11531_14 or SGB_006__k141_28421_6 or SGB_006__k141_57097_2. KEGG R00238; MetaNetX MNXR95194.
- H+ + NADPH + Acetoacetyl-CoA → NADP + (R)-3-Hydroxybutanoyl-CoA in the cytosol. (R)-3-Hydroxybutanoyl-CoA:NADP+ oxidoreductase (EC 1.1.1.36), encoded by SGB_006__k141_11531_13 or SGB_006__k141_51712_2 or SGB_006__k141_6409_2. KEGG R01977; MetaNetX MNXR107256.
- 2 H+ + NADPH + Acetoacetyl-CoA → NADP + 3-Hydroxybutanoyl-CoA in the cytosol. (S)-3-Hydroxybutanoyl-CoA:NADP+ oxidoreductase (EC 1.1.1.36), encoded by SGB_006__k141_11531_13 or SGB_006__k141_51712_2 or SGB_006__k141_6409_2. KEGG R05576; MetaNetX MNXR109694.
- NAD + M_3_Hydroxybutyryl_CoA ⇌ 2 H+ + NADH + Acetoacetyl-CoA in the cytosol. 3_Hydroxybutyryl_CoA_reductase (EC 1.1.1.36), encoded by SGB_006__k141_11531_13 or SGB_006__k141_51712_2 or SGB_006__k141_6409_2.
- Acetyl-CoA + Propionyl-CoA ⇌ CoA + 2-Methylacetoacetyl-CoA in the cytosol. acetyl-CoA:propanoyl-CoA 2-C-acetyltransferase (EC 2.3.1.16, 2.3.1.9), encoded by SGB_006__k141_11531_14 or SGB_006__k141_28421_6 or SGB_006__k141_57097_2. KEGG R00927; MetaNetX MNXR95195.
- Acetyl-CoA + Butyryl-CoA ⇌ CoA + 3-Oxohexanoyl-CoA in the cytosol. butanoyl-CoA:acetyl-CoA C-butanoyltransferase (EC 2.3.1.16, 2.3.1.9), encoded by SGB_006__k141_11531_14 or SGB_006__k141_28421_6 or SGB_006__k141_57097_2. KEGG R01177; MetaNetX MNXR95196.
- H+ + NADPH + 3-Oxohexanoyl-CoA ⇌ NADP + (R)-Hydroxyhexanoyl-CoA in the cytosol. (3R)-3-Hydroxyacyl-CoA:NADP+ oxidoreductase (EC 1.1.1.36), encoded by SGB_006__k141_11531_13 or SGB_006__k141_51712_2 or SGB_006__k141_6409_2.
- Acetyl-CoA + Octanoyl-CoA ⇌ CoA + 3-Oxodecanoyl-CoA in the cytosol. Octanoyl-CoA:acetyl-CoA C-acyltransferase (EC 2.3.1.16, 2.3.1.9), encoded by SGB_006__k141_11531_14 or SGB_006__k141_28421_6 or SGB_006__k141_57097_2. KEGG R03778; MetaNetX MNXR95198.
- H+ + NADPH + 3-Oxodecanoyl-CoA ⇌ NADP + (R)-Hydroxydecanoyl-CoA in the cytosol. (3R)-3-Hydroxyacyl-CoA:NADP+ oxidoreductase (EC 1.1.1.36), encoded by SGB_006__k141_11531_13 or SGB_006__k141_51712_2 or SGB_006__k141_6409_2.
- Acetyl-CoA + Myristoyl-CoA ⇌ CoA + 3-Oxopalmitoyl-CoA in the cytosol. myristoyl-CoA:acetylCoA C-myristoyltransferase (EC 2.3.1.16, 2.3.1.9), encoded by SGB_006__k141_11531_14 or SGB_006__k141_28421_6 or SGB_006__k141_57097_2. KEGG R03991; MetaNetX MNXR95203.
- Acetyl-CoA + Decanoyl-CoA ⇌ CoA + 3-Oxododecanoyl-CoA in the cytosol. Decanoyl-CoA:acetyl-CoA C-acyltransferase (EC 2.3.1.16, 2.3.1.9), encoded by SGB_006__k141_11531_14 or SGB_006__k141_28421_6 or SGB_006__k141_57097_2. KEGG R04742; MetaNetX MNXR95200.
- H+ + NADPH + 3-Oxododecanoyl-CoA ⇌ NADP + (R)-3-Hydroxydodecanoyl-CoA in the cytosol. (R)-Hydroxyacyl-CoA:NADP oxidoreductase (EC 1.1.1.36), encoded by SGB_006__k141_11531_13 or SGB_006__k141_51712_2 or SGB_006__k141_6409_2.
- Acetyl-CoA + Hexanoyl-CoA ⇌ CoA + 3-Oxooctanoyl-CoA in the cytosol. Hexanoyl-CoA:acetyl-CoA C-acyltransferase (EC 2.3.1.16, 2.3.1.9), encoded by SGB_006__k141_11531_14 or SGB_006__k141_28421_6 or SGB_006__k141_57097_2. KEGG R04747; MetaNetX MNXR109092.
- H+ + NADPH + 3-Oxooctanoyl-CoA ⇌ NADP + (R)-Hydroxyoctanoyl-CoA in the cytosol. (3R)-3-Hydroxyacyl-CoA:NADP+ oxidoreductase (EC 1.1.1.36), encoded by SGB_006__k141_11531_13 or SGB_006__k141_51712_2 or SGB_006__k141_6409_2.
- CoA + Benzoyl acetyl-CoA ⇌ H+ + Acetyl-CoA + Benzoyl-CoA in the cytosol. rxn03796 (EC 2.3.1.16, 2.3.1.9), encoded by SGB_006__k141_11531_14 or SGB_006__k141_28421_6 or SGB_006__k141_57097_2. KEGG R05506; MetaNetX MNXR109642.
- Acetyl-CoA + Acyl-CoA ⇌ CoA + 3-Oxoacyl-CoA in the cytosol. Acyl-CoA:acetyl-CoA C-acyltransferase (EC 2.3.1.16, 2.3.1.9), encoded by SGB_006__k141_11531_14 or SGB_006__k141_28421_6 or SGB_006__k141_57097_2. KEGG R00391; MetaNetX MNXR100928.
- NADP + (R)-3-Hydroxyacyl-CoA ⇌ H+ + NADPH + 3-Oxoacyl-CoA in the cytosol. (3R)-3-Hydroxyacyl-CoA:NADP+ oxidoreductase (EC 1.1.1.36), encoded by SGB_006__k141_11531_13 or SGB_006__k141_51712_2 or SGB_006__k141_6409_2. KEGG R01779; MetaNetX MNXR107165.
- Acetyl-CoA + Lauroyl-CoA ⇌ CoA + 3-Oxotetradecanoyl-CoA in the cytosol. Lauroyl-CoA:acetyl-CoA C-acyltransferase (EC 2.3.1.16, 2.3.1.9), encoded by SGB_006__k141_11531_14 or SGB_006__k141_28421_6 or SGB_006__k141_57097_2. KEGG R03858; MetaNetX MNXR95201.
- H+ + NADPH + 3-Oxotetradecanoyl-CoA ⇌ NADP + (R)-3-hydroxytetradecanoyl-coa in the cytosol. (3R)-3-Hydroxyacyl-CoA:NADP+ oxidoreductase (EC 1.1.1.36), encoded by SGB_006__k141_11531_13 or SGB_006__k141_51712_2 or SGB_006__k141_6409_2.
- Acetyl-CoA + OPC6-CoA ⇌ CoA + 3-Oxo-OPC8-CoA in the cytosol. rxn07681 (EC 2.3.1.16, 2.3.1.9), encoded by SGB_006__k141_11531_14 or SGB_006__k141_28421_6 or SGB_006__k141_57097_2. KEGG R07891; MetaNetX MNXR111474.
- Acetyl-CoA + OPC4-CoA ⇌ CoA + 3-Oxo-OPC6-CoA in the cytosol. rxn07685 (EC 2.3.1.16, 2.3.1.9), encoded by SGB_006__k141_11531_14 or SGB_006__k141_28421_6 or SGB_006__k141_57097_2. KEGG R07895; MetaNetX MNXR111478.
- Acetyl-CoA + (+)-7-Isojasmonic acid CoA ⇌ CoA + 3-Oxo-OPC4-CoA in the cytosol. rxn07689 (EC 2.3.1.16, 2.3.1.9), encoded by SGB_006__k141_11531_14 or SGB_006__k141_28421_6 or SGB_006__k141_57097_2. KEGG R07899; MetaNetX MNXR111482.
- Acetyl-CoA + (4Z,7Z,10Z,13Z,16Z,19Z)-Docosahexaenoyl-CoA ⇌ CoA + (6Z,9Z,12Z,15Z,18Z,21Z)-3-Oxotetracosahexa-6,9,12,15,18,21-enoyl-CoA in the cytosol. rxn07727 (EC 2.3.1.16, 2.3.1.9), encoded by SGB_006__k141_11531_14 or SGB_006__k141_28421_6 or SGB_006__k141_57097_2. KEGG R07937; MetaNetX MNXR111520.
- Acetyl-CoA + (4Z,7Z,10Z,13Z,16Z)-Docosapentaenoyl-CoA ⇌ CoA + (6Z,9Z,12Z,15Z,18Z)-3-Oxotetracosapenta-6,9,12,15,18-enoyl-CoA in the cytosol. rxn07743 (EC 2.3.1.16, 2.3.1.9), encoded by SGB_006__k141_11531_14 or SGB_006__k141_28421_6 or SGB_006__k141_57097_2. KEGG R07953; MetaNetX MNXR111536.
- CoA + 7-Methyl-3-oxo-6-octenoyl-CoA ⇌ Acetyl-CoA + 5-Methylhex-4-enoyl-CoA in the cytosol. 7-methyl-3-oxo-6-octenoyl-CoA:acetyl-CoA C-acyltransferase (EC 2.3.1.16, 2.3.1.9), encoded by SGB_006__k141_11531_14 or SGB_006__k141_28421_6 or SGB_006__k141_57097_2. KEGG R08091; MetaNetX MNXR111670.
- CoA + 5-Methyl-3-oxo-4-hexenoyl-CoA ⇌ H+ + Acetyl-CoA + Dimethylacryloyl-CoA in the cytosol. 3-methylcrotonyl-CoA:acetyl-CoA C-acyltransferase (EC 2.3.1.16, 2.3.1.9), encoded by SGB_006__k141_11531_14 or SGB_006__k141_28421_6 or SGB_006__k141_57097_2. KEGG R08095; MetaNetX MNXR111674.
- ATP + CoA + Butyrate → PPi + H+ + AMP + Butyryl-CoA in the cytosol. Butanoate:CoA ligase (AMP-forming) (EC 6.2.1.2, 6.2.1.3), encoded by SGB_006__k141_14574_10 or SGB_006__k141_26827_2 or SGB_006__k141_30010_7 or SGB_006__k141_45418_13 or SGB_006__k141_46508_5. KEGG R01176; MetaNetX MNXR106852.
- CoA + 3alpha,7alpha-Dihydroxy-5beta-24-oxocholestanoyl-CoA → Propionyl-CoA + Chenodeoxyglycocholoyl-CoA in the cytosol. acetyl-CoA C-acyltransferase, putative / 3-ketoacyl-CoA thiolase, putative (EC 2.3.1.16, 2.3.1.9), encoded by SGB_006__k141_11531_14 or SGB_006__k141_28421_6 or SGB_006__k141_57097_2.
- CoA + 3-Oxostearoyl-CoA → H+ + Acetyl-CoA + Palmitoyl-CoA in the cytosol. 3-ketoacyl-CoA thiolase (EC 2.3.1.16, 2.3.1.9), encoded by SGB_006__k141_11531_14 or SGB_006__k141_28421_6 or SGB_006__k141_57097_2.